One subsystem of AGORA2 Lactobacillus rhamnosus HN001, a genome-scale metabolic model of Lactobacillus rhamnosus HN001, version 2.01: 8 reactions and 10 genes.
Reactions are grouped by the subsystem they have in other AGORA2 strains.

1. Alanine Racemase, EC 5.1.1.1
   L-alanine ⇌ D-alanine  (cytoplasm)
   Genes: 486408.6.1900.peg

2. D-alanine--D-alanine ligase (EC 6.3.2.4)
   2 D-alanine + ATP → ADP + D-Alanyl-D-alanine + H+ + phosphate  (cytoplasm)

3. N-Acetyl-L-Aspartate Amidohydrolase, EC 3.5.1.15
   N-acetyl-L-aspartate(2-) + H2O → Acetate + L-aspartate  (cytoplasm)
   Genes: LRH_RS09770

4. Argininosuccinate Synthase, EC 6.3.4.5
   L-aspartate + ATP + L-citrulline → AMP + N(omega)-(L-Arginino)succinate + H+ + Diphosphate  (cytoplasm)
   Genes: 486408.6.806_23.peg

5. Argininosuccinate Lyase, EC 4.3.2.1
   N(omega)-(L-Arginino)succinate ⇌ L-arginine + Fumarate  (cytoplasm)
   Genes: 486408.6.1455_25.peg or 486408.6.807_26.peg

6. Asparagine Synthase (Glutamine-Hydrolysing), EC 6.3.5.4
   L-aspartate + ATP + L-glutamine + H2O → AMP + L-asparagine + L-glutamate + H+ + Diphosphate  (cytoplasm)
   Genes: 486408.6.557_11.peg

7. L-Asparagine Amidohydrolase / Cyanoamino Acid Metabolism / Nitrogen Metabolism Ec:3.5.1.1 Ec:3.5.1.38
   L-asparagine + H2O → L-aspartate + Ammonium  (cytoplasm)
   Genes: 486408.6.2106_15.peg

8. Aspartate Transaminase, EC 2.6.1.1
   2-Oxoglutarate + L-aspartate ⇌ L-glutamate + Oxaloacetate  (cytoplasm)
   Genes: 486408.6.1515.peg or 486408.6.919.peg or 486408.6.923.peg

Genes: 486408.6.1900.peg, 486408.6.1455_25.peg, 486408.6.807_26.peg, 486408.6.806_23.peg, 486408.6.557_11.peg, 486408.6.1515.peg, 486408.6.919.peg, 486408.6.923.peg, LRH_RS09770, 486408.6.2106_15.peg

Subsystem: Alanine and aspartate metabolism